One subsystem of 1496.2543.PATRIC.KEGGprot.bhi (csbl/cdifficile_diet_interactions), a genome-scale metabolic model of an organism or community that the file does not name: 9 reactions and 18 genes.
The model file names no subsystems; reactions are grouped by the subsystem or pathway that their identifiers have in BiGG, VMH, KEGG or MetaCyc, so a group may be only a fragment of its pathway.
Identifiers like cdc:CD196_1580 are KEGG genes, often of other species, which seem to stand in for this genome's matching genes.

1. Aminomethyltransferase, EC 1.4.4.2, 1.8.1.4, 2.1.2.10
   NAD + Glycine + Tetrahydrofolate <=> NADH + CO2 + NH3 + 5-10-Methylenetetrahydrofolate  (cytosol)
   Genes: cdc:CD196_1580 or cdf:CD630_07290 or cdc:CD196_1581 or cdc:CD196_0040 or cdc:CD196_0669

2. Oxalate Decarboxylase, EC 4.1.1.2
   Oxalate + H+ => CO2 + Formate  (cytosol)
   Genes: bbar:RHAL1_03023

3. Nad+ Oxidoreductase, EC 1.17.1.9, 1.2.1.2
   NAD + Formate => NADH + CO2  (cytosol)
   Genes: soh:D1869_01445 or laqu:R2C4_16760 or tos:Theos_1375 or chv:CHELV3228_0140 or colw:A3Q33_18170

4. Phosphoglycolate Phosphatase, Glyoxysomal, EC 3.1.3.18
   2-Phosphoglycolate + H2O => Phosphate + Glycolate  (cytosol)
   Genes: cdc:CD196_3397 or cdc:CD196_2412

5. (S)-2-Hydroxy-Acid Oxidase, EC 1.1.3.15
   O2 + Glycolate => H2O2 + Glyoxalate  (cytosol)
   Genes: bts:Btus_1991 or cdf:CD630_11730

6. 2-Keto-4-Hydroxyglutaric Aldolase, EC 4.1.3.16, 4.1.3.42
   4-Hydroxy-2-oxoglutarate <=> Pyruvate + Glyoxalate  (cytosol)
   Genes: cdc:CD196_3441

7. (R)-Glycerate:NADP+ oxidoreductase, EC 1.1.1.60
   NADP + Glycerate <=> NADPH + H+ + Tartronate semialdehyde  (cytosol)
   Genes: cdc:CD196_2655

8. 2-Hydroxy-3-Oxopropionate Reductase, EC 1.1.1.60
   NAD + Glycerate <=> NADH + H+ + Tartronate semialdehyde  (cytosol)
   Genes: cdc:CD196_2655

9. CAT, EC 1.11.1.21, 1.11.1.6
   2 H2O2 => 2 H2O + O2  (cytosol)
   Genes: rsa:RSal33209_0845

Genes: cdc:CD196_1580, cdf:CD630_07290, cdc:CD196_1581, cdc:CD196_0040, cdc:CD196_0669, soh:D1869_01445, laqu:R2C4_16760, tos:Theos_1375, chv:CHELV3228_0140, colw:A3Q33_18170, bbar:RHAL1_03023, cdc:CD196_3397, cdc:CD196_2412, cdc:CD196_3441, cdc:CD196_2655, bts:Btus_1991, cdf:CD630_11730, rsa:RSal33209_0845

Subsystem: Glyoxylate and dicarboxylate metabolism